1196171.3 (emmamglass/PATHGENN): Peptidoglycan biosynthesis
Organism: Listeria monocytogenes serotype 4b str. 02-1103
8 reactions and 10 genes.
The model file names no subsystems; reactions are grouped by the subsystem or pathway that their identifiers have in BiGG, VMH, KEGG or MetaCyc, so a group may be only a fragment of its pathway.
The model names genes by KEGG entries, such as lmf:LMOf2365_1645. These are probably homologs, not this organism's own genes.

1. Undecaprenyl-diphosphate phosphohydrolase, EC 3.6.1.27
   Bactoprenyl diphosphate + H2O => Undecaprenylphosphate + Phosphate + 2 H+  (cytosol)
   Genes: lmf:LMOf2365_1645 or lmf:LMOf2365_2042

2. Udpmurac(Oyl-L-Ala-D-Gamma-Glu-L-Lys-D-Ala-D-Ala):Undecaprenyl-Phosphate Phospho-N-Acetylmuramoyl-Pentapeptide-Transferase, EC 2.7.8.13
   UDPMurAc(oyl-L-Ala-D-gamma-Glu-L-Lys-D-Ala-D-Ala) + Undecaprenylphosphate <=> MurAc(oyl-L-Ala-D-gamma-Glu-L-Lys-D-Ala-D-Ala)-diphospho- undecaprenol + UMP  (cytosol)
   Genes: lmc:Lm4b_02058

3. Udp-N-Acetylmuramoyl-L-Alanyl-Gamma-D-Glutamyl-Meso-2,6-Diaminopimeloyl-D-Alanyl-D-Alanine:Undecaprenyl-Phosphate Phospho-N-Acetylmuramoyl-Pentapeptide-Transferase, EC 2.7.8.13
   Undecaprenylphosphate + UDP-N-acetylmuramoyl-L-alanyl-D-glutamyl-6-carboxy-L-lysyl-D-alanyl- D-alanine <=> UMP + Undecaprenyl-diphospho-N-acetylmuramoyl-L-alanyl-D-glutamyl-meso-2-6-diaminopimeloyl-D-alanyl-D-alanine  (cytosol)
   Genes: lmc:Lm4b_02058

4. Udp-N-Acetyl-D-Glucosamine:Undecaprenyl-Diphospho-N-Acetylmuramoyl-L-Alanyl-Gamma-D-Glutamyl-Meso-2,6-Diaminopimeloyl-D-Alanyl-D-Alanine 4-Beta-N-Acetylglucosaminlytransferase, EC 2.4.1.227
   Undecaprenyl-diphospho-N-acetylmuramoyl-L-alanyl-D-glutamyl-meso-2-6-diaminopimeloyl-D-alanyl-D-alanine + UDP-N-acetylglucosamine <=> Undecaprenyl-diphospho-N-acetylmuramoyl--N-acetylglucosamine-L-ala-D-glu-meso-2-6-diaminopimeloyl-D-ala-D-ala + UDP  (cytosol)
   Genes: lmf:LMOf2365_2067 or lxy:O159_16300

5. Udp-N-Acetyl-D-Glucosamine:N-Acetyl-Alpha-D-Muramyl(Oyl-L-Ala-Gamma-D-Glu-L-Lys-D-Ala-D-Ala)-Diphosphoundecaprenol 4-Beta-N-Acetylglucosaminlytransferase, EC 2.4.1.227
   MurAc(oyl-L-Ala-D-gamma-Glu-L-Lys-D-Ala-D-Ala)-diphospho- undecaprenol + UDP-N-acetylglucosamine <=> Undecaprenyl-diphospho-N-acetylmuramoyl-(N-acetylglucosamine)-L-alanyl-gamma-D-glutamyl-L-lysyl-D-alanyl-D-alanine + UDP  (cytosol)
   Genes: lmf:LMOf2365_2067 or lxy:O159_16300

6. Udp-N-Acetylmuramoyl-L-Alanyl-D-Glutamyl-L-Lysine:Alanyl-D-Alanine Ligase (Adp-Forming), EC 6.3.2.10
   UDP-N-acetylmuramoyl-L-alanyl-D-glutamyl-L-lysine + ATP + Ala-Ala <=> UDP-N-acetylmuramoyl-L-alanyl-D-glutamyl-L-lysyl-D-alanyl-D-alanine + ADP + Phosphate + H+  (cytosol)
   Genes: halk:CUU95_12670 or kim:G3T16_04170 or hmo:HM1_1592 or dsf:UWK_01734 or lmog:BN389_08840

7. UDP-N-acetylmuramoyl-L-alanyl-D-glutamate:L-lysine ligase, EC 6.3.2.7
   ATP + L-Lysine + UDP-N-acetylmuramoyl-L-alanyl-D-glutamate => UDP-N-acetylmuramoyl-L-alanyl-gamma-D-glutamyl-L-lysine + ADP + Phosphate + H+  (cytosol)

8. UDP-N-acetylmuramoyl-L-alanyl-D-glutamyl-L-lysine:alanyl-D-alanine, EC 6.3.2.10
   ATP + Ala-Ala + UDP-N-acetylmuramoyl-L-alanyl-gamma-D-glutamyl-L-lysine => UDPMurAc(oyl-L-Ala-D-gamma-Glu-L-Lys-D-Ala-D-Ala) + ADP + Phosphate + H+  (cytosol)